Biosynthesis of nucleotide sugars - Weissella tructae WS08
KEGG pathway wce01250
Organism: Weissella tructae WS08 (Prokaryotes > Bacteria > Bacilli > Weissella)
Projected from a reference pathway through KEGG orthologs, so not all of it need apply to this organism.
Only part of this genome's gene assignments is listed here.
Class: Pathway map

UDP-MurNAc biosynthesis, Fru-6P => UDP-MurNAc (module M00995, complete in this genome)
(1) D-Fructose 6-phosphate => D-Glucosamine 6-phosphate. L-Glutamine + D-Fructose 6-phosphate <=> L-Glutamate + D-Glucosamine 6-phosphate (R00768, EC 2.6.1.16). Catalysed by glutamine---fructose-6-phosphate transaminase (isomerizing): WS08_0750.
(2) D-Glucosamine 6-phosphate => alpha-D-Glucosamine 1-phosphate. alpha-D-Glucosamine 1-phosphate <=> D-Glucosamine 6-phosphate (R02060, EC 5.4.2.10). Catalysed by phosphoglucosamine mutase: WS08_0211.
(3) alpha-D-Glucosamine 1-phosphate => N-Acetyl-alpha-D-glucosamine 1-phosphate. Acetyl-CoA + alpha-D-Glucosamine 1-phosphate <=> CoA + N-Acetyl-alpha-D-glucosamine 1-phosphate (R05332, EC 2.3.1.157). Catalysed by bifunctional UDP-N-acetylglucosamine pyrophosphorylase / glucosamine-1-phosphate N-acetyltransferase: WS08_0045.
(4) N-Acetyl-alpha-D-glucosamine 1-phosphate => UDP-N-acetyl-alpha-D-glucosamine. UTP + N-Acetyl-alpha-D-glucosamine 1-phosphate <=> Diphosphate + UDP-N-acetyl-alpha-D-glucosamine (R00416, EC 2.7.7.23). Catalysed by bifunctional UDP-N-acetylglucosamine pyrophosphorylase / glucosamine-1-phosphate N-acetyltransferase: WS08_0045.
(5) UDP-N-acetyl-alpha-D-glucosamine => UDP-N-acetyl-3-(1-carboxyvinyl)-D-glucosamine. Phosphoenolpyruvate + UDP-N-acetyl-alpha-D-glucosamine <=> UDP-N-acetyl-3-(1-carboxyvinyl)-D-glucosamine + Orthophosphate (R00660, EC 2.5.1.7). Catalysed by UDP-N-acetylglucosamine 1-carboxyvinyltransferase: WS08_0062.
(6) UDP-N-acetyl-3-(1-carboxyvinyl)-D-glucosamine => UDP-N-acetylmuramate. UDP-N-acetylmuramate + NAD+ <=> UDP-N-acetyl-3-(1-carboxyvinyl)-D-glucosamine + NADH + H+ (R03191, EC 1.3.1.98). Catalysed by UDP-N-acetylmuramate dehydrogenase: WS08_0208. Alternatively: UDP-N-acetylmuramate + NADP+ <=> UDP-N-acetyl-3-(1-carboxyvinyl)-D-glucosamine + NADPH + H+ (R03192, EC 1.3.1.98). Catalysed by UDP-N-acetylmuramate dehydrogenase: WS08_0208.

UDP-Glc biosynthesis, Glc => UDP-Glc (module M00549, complete in this genome)
(1) alpha-D-Glucose => alpha-D-Glucose 6-phosphate. ATP + alpha-D-Glucose <=> ADP + alpha-D-Glucose 6-phosphate (R01786, EC 2.7.1.2). Catalysed by glucokinase: WS08_0995.
(2) alpha-D-Glucose 6-phosphate => D-Glucose 1-phosphate. D-Glucose 1-phosphate <=> alpha-D-Glucose 6-phosphate (R00959, EC 5.4.2.2). Catalysed by phosphoglucomutase: WS08_0862.
(3) D-Glucose 1-phosphate => UDP-glucose. UTP + D-Glucose 1-phosphate <=> Diphosphate + UDP-glucose (R00289, EC 2.7.7.9). Catalysed by UTP--glucose-1-phosphate uridylyltransferase: WS08_0191.

UDP-Galf biosynthesis, UDP-Glc => UDP-Galf (module M01004, complete in this genome)
(1) UDP-glucose <=> UDP-alpha-D-galactose (R00291, EC 5.1.3.2). Catalysed by UDP-glucose 4-epimerase: WS08_1103.
(2) UDP-alpha-D-galactose <=> UDP-alpha-D-galactofuranose (R00505, EC 5.4.99.9). Catalysed by UDP-galactopyranose mutase: WS08_0863.

Further reactions
* D-Fructose 6-phosphate <=> D-Mannose 6-phosphate. D-Mannose 6-phosphate <=> D-Fructose 6-phosphate (R00772, EC 5.3.1.8). Catalysed by mannose-6-phosphate isomerase: WS08_1148.
* alpha-D-Glucose 6-phosphate <=> D-Fructose 6-phosphate (R13199, EC 5.3.1.9). Catalysed by glucose-6-phosphate isomerase: WS08_0172.
* UDP-L-arabinose <=> UDP-L-arabinofuranose (R09009, EC 5.4.99.9). Catalysed by UDP-galactopyranose mutase: WS08_0863.

Modules complete in this genome
* UDP-Glc biosynthesis, Glc => UDP-Glc (M00549)
* UDP-GlcNAc biosynthesis, prokaryotes, Fru-6P => UDP-GlcNAc (M00909)
* UDP-MurNAc biosynthesis, Fru-6P => UDP-MurNAc (M00995)
* UDP-Galf biosynthesis, UDP-Glc => UDP-Galf (M01004)
